One subsystem of C_scindens_ATCC35704 (cumbof/muODE), a genome-scale metabolic model of an organism or community that the file does not name: 3 reactions and 1 gene.

1. L-Leucine:2-oxoglutarate aminotransferase, EC 2.6.1.42
   2-Oxoglutarate + L-Leucine <=> L-Glutamate + 4MOP  (cytosol)
   Genes: CP036170_1_3327

2. L-Valine:2-oxoglutarate aminotransferase, EC 2.6.1.42
   2-Oxoglutarate + L-Valine <=> L-Glutamate + 3-Methyl-2-oxobutanoate  (cytosol)
   Genes: CP036170_1_3327

3. L-Isoleucine:2-oxoglutarate aminotransferase, EC 2.6.1.42
   2-Oxoglutarate + L-Isoleucine <=> L-Glutamate + 3MOP  (cytosol)
   Genes: CP036170_1_3327

Subsystem: L-alanine biosynthesis I